AGORA 1.03 Bacteroides sp. 1_1_30: Pentose and glucuronate interconversions
Organism: Bacteroides sp. 1_1_30
14 reactions and 18 genes.

- D-ribulose 5-phosphate(2-) <=> D-Arabinose 5-phosphate in the cytosol. arabinose-5-phosphate isomerase (EC 5.3.1.13), encoded by 457387.3.peg.1668.
- D-Altronate => 2-Dehydro-3-deoxy-D-gluconate + H2O in the cytosol. altronate hydrolase (EC 4.2.1.7), encoded by 457387.3.peg.728.
- 2-Dehydro-3-deoxy-D-gluconate + ATP => 2-Dehydro-3-deoxy-D-gluconate 6-phosphate + ADP + H+ in the cytosol. 2-dehydro-3-deoxygluconokinase (EC 2.7.1.178, 2.7.1.45), encoded by 457387.3.peg.726.
- L-arabinose <=> L-Ribulose in the cytosol. L-arabinose isomerase (EC 5.3.1.4, 5.3.1.5), encoded by 457387.3.peg.3593.
- D-glucuronate <=> D-Fructuronate in the cytosol. glucuronate isomerase (D-glucuronate) (EC 5.3.1.12), encoded by 457387.3.peg.198.
- D-Mannonate + NAD+ <=> D-Fructuronate + H+ + NADH in the cytosol. Mannonate oxidoreductase (EC 1.1.1.57), encoded by 457387.3.peg.2857 or 457387.3.peg.3147.
- D-Galacturonate <=> D-Tagaturonate in the cytosol. glucuronate isomerase (D-galacturonate) (EC 5.3.1.12), encoded by 457387.3.peg.198.
- D-Altronate + NAD+ <=> H+ + NADH + D-Tagaturonate in the cytosol. tagaturonate reductase (EC 1.1.1.58), encoded by 457387.3.peg.200.
- D-Mannonate => 2-Dehydro-3-deoxy-D-gluconate + H2O in the cytosol. D-mannonate hydrolyase (EC 4.2.1.8), encoded by 457387.3.peg.2856 or 457387.3.peg.3146.
- L-Ribulose 5-phosphate <=> L-Xylulose 5-phosphate in the cytosol. L-ribulose-5-phosphate 3-epimerase, encoded by 457387.3.peg.1936.
- L-Ribulose 5-phosphate <=> D-xylulose 5-phosphate(2-) in the cytosol. L-ribulose-phosphate 4-epimerase (EC 5.1.3.4), encoded by 457387.3.peg.3594.
- ATP + L-xylulose <=> ADP + H+ + L-Xylulose 1-phosphate in the cytosol. Rhamnulokinase, encoded by 457387.3.peg.4583.
- H2O + 2 NAD+ + UDPglucose <=> 3 H+ + 2 NADH + UDP-D-glucuronate in the cytosol. UDPglucoseNAD+ oxidoreductase, encoded by 457387.3.peg.204 or 457387.3.peg.3373 or 457387.3.peg.3388 or 457387.3.peg.79.
- aldehydo-D-xylose <=> D-xylulose in the cytosol. xylose isomerase (EC 5.3.1.5), encoded by 457387.3.peg.174.